A KEGG organism pathway
Organism: Vreelandella aquamarina SCSIO 43005 (Prokaryotes > Bacteria > other Gammaproteobacteria > Vreelandella) (part 8 of 8)
Projected from a reference pathway through KEGG orthologs, so not all of it need apply to this organism.

## Further reactions
D-Galactose <=> D-Galactono-1,4-lactone. D-Galactose + NAD+ <=> D-Galactono-1,4-lactone + NADH + H+ (R01094, EC 1.1.1.48). Catalysed by galactose dehydrogenase: CTT34_07260.
D-Galactose <=> D-Galactono-1,4-lactone. D-Galactose + NADP+ <=> D-Galactono-1,4-lactone + NADPH + H+ (R01097, EC 1.1.1.120, 1.1.1.48). Catalysed by galactose dehydrogenase: CTT34_07260.
sn-Glycerol 3-phosphate <=> Glycerone phosphate. sn-Glycerol 3-phosphate + NAD+ <=> Glycerone phosphate + NADH + H+ (R00842, EC 1.1.1.94). Catalysed by glycerol-3-phosphate dehydrogenase (NAD(P)+): CTT34_11660.
sn-Glycerol 3-phosphate <=> Glycerone phosphate. sn-Glycerol 3-phosphate + NADP+ <=> Glycerone phosphate + NADPH + H+ (R00844, EC 1.1.1.94). Catalysed by glycerol-3-phosphate dehydrogenase (NAD(P)+): CTT34_11660.
sn-Glycerol 3-phosphate <=> Glycerol. ATP + Glycerol <=> ADP + sn-Glycerol 3-phosphate (R00847, EC 2.7.1.30). Catalysed by glycerol kinase: glpK (CTT34_10595).
sn-Glycerol 3-phosphate <=> Glycerone phosphate. sn-Glycerol 3-phosphate + FAD <=> Glycerone phosphate + FADH2 (R00848, EC 1.1.5.3). Catalysed by glycerol-3-phosphate dehydrogenase: CTT34_10585.
sn-Glycerol 3-phosphate <=> 1-Acyl-sn-glycerol 3-phosphate. Acyl phosphate + sn-Glycerol 3-phosphate <=> 1-Acyl-sn-glycerol 3-phosphate + Orthophosphate (R12241, EC 2.3.1.275). Catalysed by acyl phosphate:glycerol-3-phosphate acyltransferase: CTT34_14095.
1-Organyl-2-lyso-sn-glycero-3-phosphocholine <=> 1-Radyl-2-acyl-sn-glycero-3-phosphocholine. 1-Radyl-2-acyl-sn-glycero-3-phosphocholine + H2O <=> 1-Organyl-2-lyso-sn-glycero-3-phosphocholine + Carboxylate (R07387, EC 3.1.1.4). Catalysed by phospholipase A1/A2: CTT34_06305.
1,2-Diacyl-sn-glycerol <=> Phosphatidate. ATP + 1,2-Diacyl-sn-glycerol <=> ADP + Phosphatidate (R02240, EC 2.7.1.107). Catalysed by diacylglycerol kinase (ATP): CTT34_15220.
1,2-Diacyl-sn-glycerol <=> 1,2-Diacyl-3-alpha-D-glucosyl-sn-glycerol. UDP-glucose + 1,2-Diacyl-sn-glycerol <=> UDP + 1,2-Diacyl-3-alpha-D-glucosyl-sn-glycerol (R10850, EC 2.4.1.337). Catalysed by 1,2-diacylglycerol 3-alpha-glucosyltransferase: CTT34_12870, CTT34_13415.
3-(Methylthio)propanoate <=> 1,2-Dihydroxy-5-(methylthio)pent-1-en-3-one. 1,2-Dihydroxy-5-(methylthio)pent-1-en-3-one + Oxygen <=> 3-(Methylthio)propanoate + Formate + CO (R07363, EC 1.13.11.53). Catalysed by 1,2-dihydroxy-3-keto-5-methylthiopentene dioxygenase: CTT34_15920.
Ethanolamine <=> Acetaldehyde. Ethanolamine <=> Acetaldehyde + Ammonia (R00749, EC 4.3.1.7). Catalysed by ethanolamine ammonia-lyase large subunit: CTT34_03245; ethanolamine ammonia-lyase small subunit: CTT34_03250.
CDP-diacylglycerol <=> Phosphatidylglycerophosphate. CDP-diacylglycerol + sn-Glycerol 3-phosphate <=> CMP + Phosphatidylglycerophosphate (R01801, EC 2.7.8.5). Catalysed by CDP-diacylglycerol---glycerol-3-phosphate 3-phosphatidyltransferase: pgsA (CTT34_06545).
Cardiolipin <=> Phosphatidylglycerol. 2 Phosphatidylglycerol <=> Cardiolipin + Glycerol (R07390, EC 2.7.8.-). Catalysed by cardiolipin synthase A/B: cls (CTT34_09525).
D-Glucose 6-phosphate <=> D-Glucose. ATP + D-Glucose <=> ADP + D-Glucose 6-phosphate (R00299, EC 2.7.1.2). Catalysed by glucokinase: glk.
D-Glucose 6-phosphate <=> D-Fructose 6-phosphate (R00771, EC 5.3.1.9). Catalysed by glucose-6-phosphate isomerase: CTT34_07085, CTT34_11880, CTT34_12135.
Glutathione <=> Cys-Gly. Glutathione + H2O <=> Cys-Gly + L-Glutamate (R00494, EC 3.4.19.13). Catalysed by gamma-glutamyltranspeptidase / glutathione hydrolase: CTT34_04390.
Cys-Gly <=> Glycine + L-Cysteine. Cys-Gly + H2O <=> L-Cysteine + Glycine (R00899, EC 3.4.11.1, 3.4.13.-). Catalysed by leucyl aminopeptidase: CTT34_03060; dipeptidase D: CTT34_15330.
Glutathione <=> (5-L-Glutamyl)-L-amino acid. Glutathione + L-Amino acid <=> Cys-Gly + (5-L-Glutamyl)-L-amino acid (R01262, EC 2.3.2.2). Catalysed by gamma-glutamyltranspeptidase / glutathione hydrolase: CTT34_04390.
Glutathione <=> R-S-Glutathione. RX + Glutathione <=> Halide + R-S-Glutathione (R03522, EC 2.5.1.18). Catalysed by glutathione S-transferase: CTT34_01385, CTT34_10830, CTT34_17135, CTT34_17345.
R-S-Glutathione <=> R-S-Cysteinylglycine. R-S-Glutathione + H2O <=> R-S-Cysteinylglycine + L-Glutamate (R03916, EC 2.3.2.2). Catalysed by gamma-glutamyltranspeptidase / glutathione hydrolase: CTT34_04390.
R-S-Cysteinylglycine <=> S-Substituted L-cysteine. R-S-Cysteinylglycine + H2O <=> S-Substituted L-cysteine + Glycine (R04951, EC 3.4.11.1, 3.4.13.-). Catalysed by leucyl aminopeptidase: CTT34_03060; dipeptidase D: CTT34_15330.
Glutathione disulfide <=> Glutathione. 2 Glutathione + NADP+ <=> Glutathione disulfide + NADPH + H+ (R00115, EC 1.8.1.7). Catalysed by glutathione reductase (NADPH): CTT34_09385.
Glutathione <=> 5-Oxoproline + Cys-Gly. Glutathione <=> Cys-Gly + 5-Oxoproline (R11861, EC 4.3.2.7). Catalysed by glutathione-specific gamma-glutamylcyclotransferase: CTT34_16360.
Glutathione disulfide <=> Glutathione. Hydrogen peroxide + 2 Glutathione <=> Glutathione disulfide + 2 H2O (R00274, EC 1.11.1.9). Catalysed by glutathione peroxidase: CTT34_13500.
Nitroalkane <=> Nitrite. Ethylnitronate + Oxygen + Reduced FMN <=> Acetaldehyde + Nitrite + FMN + H2O (R00025, EC 1.13.12.16). Catalysed by nitronate monooxygenase: CTT34_08660.
(R)-Malate <=> Pyruvate. (R)-Malate + NAD+ <=> Pyruvate + CO2 + NADH + H+ (R00215, EC 1.1.1.83). Catalysed by tartrate dehydrogenase/decarboxylase / D-malate dehydrogenase: CTT34_12890.
4-Hydroxy-2-oxoglutarate <=> Glyoxylate. 4-Hydroxy-2-oxoglutarate <=> Pyruvate + Glyoxylate (R00470, EC 4.1.3.42). Catalysed by 2-dehydro-3-deoxyphosphogluconate aldolase / (4S)-4-hydroxy-2-oxoglutarate aldolase: CTT34_07235.
L-Asparagine <=> L-Aspartate. L-Asparagine + H2O <=> L-Aspartate + Ammonia (R00485, EC 3.5.1.1). Catalysed by L-asparaginase: CTT34_08275, ansA (CTT34_14415).
ITP <=> IMP. ITP + H2O <=> IMP + Diphosphate (R00720, EC 3.6.1.66). Catalysed by XTP/dITP diphosphohydrolase: rdgB; nucleoside triphosphate diphosphatase: CTT34_10960.
ITP <=> IDP. ATP + IDP <=> ADP + ITP (R00722, EC 2.7.4.6). Catalysed by nucleoside-diphosphate kinase: CTT34_03435.
Ethanol <=> Acetaldehyde. Ethanol + NADP+ <=> Acetaldehyde + NADPH + H+ (R00746, EC 1.1.1.2). Catalysed by alcohol dehydrogenase (NADP+): CTT34_13200.
Ethanol <=> Acetaldehyde. Ethanol + NAD+ <=> Acetaldehyde + NADH + H+ (R00754, EC 1.1.1.1). Catalysed by alcohol dehydrogenase: CTT34_17905; S-(hydroxymethyl)glutathione dehydrogenase / alcohol dehydrogenase: CTT34_14045.
Mannitol <=> D-Fructose. Mannitol + NAD+ <=> D-Fructose + NADH + H+ (R00868, EC 1.1.1.67). Catalysed by mannitol 2-dehydrogenase: CTT34_05080.
ADP-ribose <=> D-Ribose 5-phosphate. ADP-ribose + H2O <=> AMP + D-Ribose 5-phosphate (R01054, EC 3.6.1.13, 3.6.1.-). Catalysed by ADP-ribose diphosphatase: nudF (CTT34_11960); ADP compounds hydrolase: CTT34_12385.
2-Oxosuccinamate <=> Oxaloacetate. 2-Oxosuccinamate + H2O <=> Oxaloacetate + Ammonia (R00348, EC 3.5.1.3). Catalysed by omega-amidase: CTT34_08715.
Cob(I)alamin <=> Cobamide coenzyme. ATP + Cob(I)alamin <=> Triphosphate + Cobamide coenzyme (R01492, EC 2.5.1.17). Catalysed by cob(I)alamin adenosyltransferase: cobO.
2-Amino-2-deoxy-D-gluconate <=> 2-Dehydro-3-deoxy-D-gluconate. 2-Amino-2-deoxy-D-gluconate <=> 2-Dehydro-3-deoxy-D-gluconate + Ammonia (R01544, EC 4.3.1.9). Catalysed by glucosaminate ammonia-lyase: trxB (CTT34_15625).
Deoxycytidine <=> dCMP. dCMP + H2O <=> Deoxycytidine + Orthophosphate (R01664, EC 3.1.3.5). Catalysed by 5'/3'-nucleotidase: CTT34_14195.
Pyridoxal <=> Pyridoxamine. Pyridoxamine + H2O + Oxygen <=> Pyridoxal + Ammonia + Hydrogen peroxide (R01710, EC 1.4.3.5). Catalysed by pyridoxamine 5'-phosphate oxidase: pdxH.
Pyridoxal <=> Pyridoxine. Pyridoxine + Oxygen <=> Pyridoxal + Hydrogen peroxide (R01711, EC 1.4.3.5). Catalysed by pyridoxamine 5'-phosphate oxidase: pdxH.
(R)-S-Lactoylglutathione <=> (R)-Lactate. (R)-S-Lactoylglutathione + H2O <=> Glutathione + (R)-Lactate (R01736, EC 3.1.2.6). Catalysed by hydroxyacylglutathione hydrolase: gloB (CTT34_08750).
O-Acetyl-L-homoserine <=> L-Homoserine. Acetyl-CoA + L-Homoserine <=> CoA + O-Acetyl-L-homoserine (R01776, EC 2.3.1.31). Catalysed by homoserine O-acetyltransferase/O-succinyltransferase: CTT34_01945.
Quinate <=> 3-Dehydroquinate. Quinate + NAD+ <=> 3-Dehydroquinate + NADH + H+ (R01872, EC 1.1.1.24). Catalysed by quinate/shikimate dehydrogenase (NAD+): CTT34_17695.
Arachidonate <=> Phosphatidylcholine. Phosphatidylcholine + H2O <=> 1-Acyl-sn-glycero-3-phosphocholine + Arachidonate (R01317, EC 3.1.1.4). Catalysed by phospholipase A1/A2: CTT34_06305.
Nicotinamide-beta-riboside <=> Nicotinamide. Nicotinamide-beta-riboside + Orthophosphate <=> Nicotinamide + alpha-D-Ribose 1-phosphate (R02294, EC 2.4.2.1). Catalysed by purine-nucleoside phosphorylase: deoD.
Nicotinamide-beta-riboside <=> Nicotinamide D-ribonucleotide. Nicotinamide D-ribonucleotide + H2O <=> Nicotinamide-beta-riboside + Orthophosphate (R02323, EC 3.1.3.5). Catalysed by 5'/3'-nucleotidase: CTT34_14195.
Nicotinamide D-ribonucleotide <=> NAD+. NAD+ + H2O <=> AMP + Nicotinamide D-ribonucleotide (R00103, EC 3.6.1.22, 3.6.1.9). Catalysed by NAD+ diphosphatase: CTT34_08770; nucleoside triphosphate diphosphatase: CTT34_10960.
Nicotinamide D-ribonucleotide <=> NAD+. ATP + Nicotinamide D-ribonucleotide <=> Diphosphate + NAD+ (R00137, EC 2.7.7.1, 2.7.7.18). Catalysed by nicotinate-nucleotide adenylyltransferase: CTT34_07685; bifunctional NMN adenylyltransferase/nudix hydrolase: CTT34_09515.
Nicotinamide D-ribonucleotide <=> Nicotinate D-ribonucleotide. Nicotinamide D-ribonucleotide + H2O <=> Nicotinate D-ribonucleotide + Ammonia (R02322, EC 3.5.1.42). Catalysed by nicotinamide-nucleotide amidase: CTT34_03775.
Deoxycytidine <=> Deoxyuridine. Deoxycytidine + H2O <=> Deoxyuridine + Ammonia (R02485, EC 3.5.4.5). Catalysed by cytidine deaminase: cdd.
Deoxyuridine <=> dUMP. dUMP + H2O <=> Deoxyuridine + Orthophosphate (R02102, EC 3.1.3.5). Catalysed by 5'/3'-nucleotidase: CTT34_14195.
Deoxyuridine <=> Uracil. Deoxyuridine + Orthophosphate <=> Uracil + 2-Deoxy-D-ribose 1-phosphate (R02484, EC 2.4.2.4, 2.4.2.1). Catalysed by thymidine phosphorylase: deoA; purine-nucleoside phosphorylase: deoD.
(R)-Lactaldehyde <=> Methylglyoxal. (R)-Lactaldehyde + NAD+ <=> Methylglyoxal + NADH + H+ (R02527, EC 1.1.1.79). Catalysed by glyoxylate/hydroxypyruvate reductase: CTT34_14390.
(R)-S-Lactoylglutathione <=> Methylglyoxal. (R)-S-Lactoylglutathione <=> Glutathione + Methylglyoxal (R02530, EC 4.4.1.5). Catalysed by lactoylglutathione lyase: gloA (CTT34_01080), CTT34_02930.
beta-D-Fructose 6-phosphate <=> alpha-D-Glucose 6-phosphate. alpha-D-Glucose 6-phosphate <=> beta-D-Fructose 6-phosphate (R02740, EC 5.3.1.9). Catalysed by glucose-6-phosphate isomerase: CTT34_07085, CTT34_11880, CTT34_12135.
2-Deoxy-D-ribose 1-phosphate <=> 2-Deoxy-D-ribose 5-phosphate (R02749, EC 5.4.2.7). Catalysed by phosphopentomutase: CTT34_04590.
2-Deoxy-D-ribose 5-phosphate <=> D-Glyceraldehyde 3-phosphate. 2-Deoxy-D-ribose 5-phosphate <=> D-Glyceraldehyde 3-phosphate + Acetaldehyde (R01066, EC 4.1.2.4). Catalysed by deoxyribose-phosphate aldolase: CTT34_04600.
3-Oxoacyl-[acyl-carrier protein] <=> (3R)-3-Hydroxyacyl-[acyl-carrier protein]. (3R)-3-Hydroxyacyl-[acyl-carrier protein] + NADP+ <=> 3-Oxoacyl-[acyl-carrier protein] + NADPH + H+ (R02767, EC 1.1.1.100). Catalysed by 3-oxoacyl-[acyl-carrier protein] reductase: fabG.
(3R)-3-Hydroxyacyl-[acyl-carrier protein] <=> trans-2,3-Dehydroacyl-[acyl-carrier protein]. (3R)-3-Hydroxyacyl-[acyl-carrier protein] <=> trans-2,3-Dehydroacyl-[acyl-carrier protein] + H2O (R10208, EC 4.2.1.59). Catalysed by 3-hydroxyacyl-[acyl-carrier protein] dehydratase / trans-2-decenoyl-[acyl-carrier protein] isomerase: CTT34_00695; 3-hydroxyacyl-[acyl-carrier-protein] dehydratase: fabZ.
UDP-N-acetylmuramoyl-L-alanine <=> UDP-N-acetylmuramoyl-L-alanyl-D-glutamate. ATP + UDP-N-acetylmuramoyl-L-alanine + D-Glutamate <=> ADP + Orthophosphate + UDP-N-acetylmuramoyl-L-alanyl-D-glutamate (R02783, EC 6.3.2.9). Catalysed by UDP-N-acetylmuramoylalanine--D-glutamate ligase: CTT34_11380.
UDP-N-acetylmuramoyl-L-alanyl-gamma-D-glutamyl-L-lysine <=> UDPMurNAc(oyl-L-Ala-D-gamma-Glu-L-Lys-D-Ala-D-Ala). ATP + UDP-N-acetylmuramoyl-L-alanyl-gamma-D-glutamyl-L-lysine + D-Alanyl-D-alanine <=> ADP + Orthophosphate + UDPMurNAc(oyl-L-Ala-D-gamma-Glu-L-Lys-D-Ala-D-Ala) (R04573, EC 6.3.2.10). Catalysed by UDP-N-acetylmuramoyl-tripeptide--D-alanyl-D-alanine ligase: CTT34_11390.
UDPMurNAc(oyl-L-Ala-D-gamma-Glu-L-Lys-D-Ala-D-Ala) <=> MurAc(oyl-L-Ala-D-gamma-Glu-L-Lys-D-Ala-D-Ala)-diphospho-undecaprenol. UDPMurNAc(oyl-L-Ala-D-gamma-Glu-L-Lys-D-Ala-D-Ala) + di-trans,poly-cis-Undecaprenyl phosphate <=> UMP + MurAc(oyl-L-Ala-D-gamma-Glu-L-Lys-D-Ala-D-Ala)-diphospho-undecaprenol (R05629, EC 2.7.8.13). Catalysed by phospho-N-acetylmuramoyl-pentapeptide-transferase: CTT34_11385.
MurAc(oyl-L-Ala-D-gamma-Glu-L-Lys-D-Ala-D-Ala)-diphospho-undecaprenol <=> Undecaprenyl-diphospho-N-acetylmuramoyl-(N-acetylglucosamine)-L-alanyl-gamma-D-glutamyl-L-lysyl-D-alanyl-D-alanine. MurAc(oyl-L-Ala-D-gamma-Glu-L-Lys-D-Ala-D-Ala)-diphospho-undecaprenol + UDP-N-acetyl-alpha-D-glucosamine <=> Undecaprenyl-diphospho-N-acetylmuramoyl-(N-acetylglucosamine)-L-alanyl-gamma-D-glutamyl-L-lysyl-D-alanyl-D-alanine + UDP (R05662, EC 2.4.1.227). Catalysed by UDP-N-acetylglucosamine--N-acetylmuramyl-(pentapeptide) pyrophosphoryl-undecaprenol N-acetylglucosamine transferase: murG.
XTP <=> Xanthosine 5'-phosphate. XTP + H2O <=> Xanthosine 5'-phosphate + Diphosphate (R02720, EC 3.6.1.66). Catalysed by XTP/dITP diphosphohydrolase: rdgB.
Pantetheine <=> Pantetheine 4'-phosphate. ATP + Pantetheine <=> ADP + Pantetheine 4'-phosphate (R02971, EC 2.7.1.33). Catalysed by type III pantothenate kinase: CTT34_00810.
UDP-N-acetylmuramoyl-L-alanine <=> UDP-N-acetylmuramate. ATP + UDP-N-acetylmuramate + L-Alanine <=> ADP + Orthophosphate + UDP-N-acetylmuramoyl-L-alanine (R03193, EC 6.3.2.8). Catalysed by UDP-N-acetylmuramate--alanine ligase: CTT34_11365.
4-Trimethylammoniobutanoate <=> Carnitine. 4-Trimethylammoniobutanoate + 2-Oxoglutarate + Oxygen <=> Carnitine + Succinate + CO2 (R02397, EC 1.14.11.1). Catalysed by gamma-butyrobetaine dioxygenase: CTT34_12855.
2-Carboxy-2,5-dihydro-5-oxofuran-2-acetate <=> 3-Carboxy-cis,cis-muconate (R03307, EC 5.5.1.2). Catalysed by 3-carboxy-cis,cis-muconate cycloisomerase: CTT34_17665.
3-Carboxy-cis,cis-muconate <=> 3,4-Dihydroxybenzoate. 3,4-Dihydroxybenzoate + Oxygen <=> 3-Carboxy-cis,cis-muconate (R01631, EC 1.13.11.3). Catalysed by protocatechuate 3,4-dioxygenase, alpha subunit: pcaG (CTT34_17635); protocatechuate 3,4-dioxygenase, beta subunit: pcaH (CTT34_17640).
2-Carboxy-2,5-dihydro-5-oxofuran-2-acetate <=> 2-Oxo-2,3-dihydrofuran-5-acetate. 2-Carboxy-2,5-dihydro-5-oxofuran-2-acetate <=> 2-Oxo-2,3-dihydrofuran-5-acetate + CO2 (R03470, EC 4.1.1.44). Catalysed by 3-oxoadipate enol-lactonase / 4-carboxymuconolactone decarboxylase: CTT34_17645.
3'-AMP <=> Adenosine. 3'-AMP + H2O <=> Adenosine + Orthophosphate (R01562, EC 3.1.3.6). Catalysed by 5'/3'-nucleotidase: CTT34_14195.
3'-UMP <=> Uridine. 3'-UMP + H2O <=> Uridine + Orthophosphate (R01877, EC 3.1.3.6). Catalysed by 5'/3'-nucleotidase: CTT34_14195.
Cyanate <=> Carbamate. Cyanate + H+ + HCO3- <=> CO2 + Carbamate (R03546, EC 4.2.1.104). Catalysed by cyanate lyase: cynS (CTT34_05095).
Carbamate <=> Carbamoyl phosphate. ATP + Carbamate <=> ADP + Carbamoyl phosphate (R01395, EC 6.3.5.5). Catalysed by carbamoyl-phosphate synthase large subunit: carB; carbamoyl-phosphate synthase small subunit: CTT34_01775.
L-Selenocysteine <=> L-Alanine + Hydrogen selenide. L-Selenocysteine + Reduced acceptor <=> Hydrogen selenide + L-Alanine + Acceptor (R03599, EC 4.4.1.16). Catalysed by cysteine desulfurase / selenocysteine lyase: CTT34_06930.
Hydrogen selenide <=> Selenophosphoric acid. ATP + Hydrogen selenide + H2O <=> AMP + Selenophosphoric acid + Orthophosphate (R03595, EC 2.7.9.3). Catalysed by selenide, water dikinase: CTT34_15515.
Linoleate <=> Phosphatidylcholine. Phosphatidylcholine + H2O <=> 1-Acyl-sn-glycero-3-phosphocholine + Linoleate (R07064, EC 3.1.1.4). Catalysed by phospholipase A1/A2: CTT34_06305.
Glutaminyl-tRNA <=> L-Glutamine. ATP + L-Glutamine + tRNA(Gln) <=> AMP + Diphosphate + Glutaminyl-tRNA (R03652, EC 6.1.1.18). Catalysed by glutaminyl-tRNA synthetase: CTT34_08545.
Phylloquinone <=> Phylloquinol. Phylloquinone + NADH + H+ <=> Phylloquinol + NAD+ (R03816, EC 1.6.5.2). Catalysed by NAD(P)H dehydrogenase (quinone): CTT34_13420; NAD(P)H dehydrogenase (quinone): CTT34_09275, CTT34_12895.
Glutaminyl-tRNA <=> L-Glutamyl-tRNA(Gln). Glutaminyl-tRNA + L-Glutamate + Orthophosphate + ADP <=> L-Glutamyl-tRNA(Gln) + L-Glutamine + ATP + H2O (R03905, EC 6.3.5.7). Catalysed by aspartyl-tRNA(Asn)/glutamyl-tRNA(Gln) amidotransferase subunit C: CTT34_11640.
3'-CMP <=> Cytidine. 3'-CMP + H2O <=> Cytidine + Orthophosphate (R02370, EC 3.1.3.6). Catalysed by 5'/3'-nucleotidase: CTT34_14195.
3-Hydroxyisovaleryl-CoA <=> 3-Methylcrotonyl-CoA. 3-Hydroxyisovaleryl-CoA <=> 3-Methylcrotonyl-CoA + H2O (R04137, EC 4.2.1.17). Catalysed by 3-hydroxyacyl-CoA dehydrogenase / enoyl-CoA hydratase / 3-hydroxybutyryl-CoA epimerase / enoyl-CoA isomerase: CTT34_06880.
(2S,3S)-3-Hydroxy-2-methylbutanoyl-CoA <=> 2-Methylacetoacetyl-CoA. (2S,3S)-3-Hydroxy-2-methylbutanoyl-CoA + NAD+ <=> 2-Methylacetoacetyl-CoA + NADH + H+ (R04203, EC 1.1.1.35). Catalysed by 3-hydroxyacyl-CoA dehydrogenase / enoyl-CoA hydratase / 3-hydroxybutyryl-CoA epimerase / enoyl-CoA isomerase: CTT34_06880.
(2S,3S)-3-Hydroxy-2-methylbutanoyl-CoA <=> 2-Methylbut-2-enoyl-CoA. (2S,3S)-3-Hydroxy-2-methylbutanoyl-CoA <=> 2-Methylbut-2-enoyl-CoA + H2O (R04204, EC 4.2.1.17). Catalysed by 3-hydroxyacyl-CoA dehydrogenase / enoyl-CoA hydratase / 3-hydroxybutyryl-CoA epimerase / enoyl-CoA isomerase: CTT34_06880.
4-Hydroxyphenylethanol <=> 4-Hydroxyphenylacetaldehyde. 4-Hydroxyphenylethanol + NAD+ <=> 4-Hydroxyphenylacetaldehyde + NADH + H+ (R04304, EC 1.1.1.90). Catalysed by aryl-alcohol dehydrogenase: CTT34_17535.
trans-3-Hydroxy-L-proline <=> 1-Pyrroline-2-carboxylate. trans-3-Hydroxy-L-proline <=> 1-Pyrroline-2-carboxylate + H2O (R04374, EC 4.2.1.77). Catalysed by trans-L-3-hydroxyproline dehydratase: CTT34_13280.
L-Selenocystathionine <=> Selenohomocysteine. L-Selenocystathionine + H2O <=> Selenohomocysteine + Ammonia + Pyruvate (R04941, EC 4.4.1.13). Catalysed by cysteine-S-conjugate beta-lyase: CTT34_02080.
Selenohomocysteine <=> L-Selenomethionine. Selenohomocysteine + 5-Methyltetrahydropteroyltri-L-glutamate <=> L-Selenomethionine + Tetrahydropteroyltri-L-glutamate (R09365, EC 2.1.1.13, 2.1.1.14). Catalysed by 5-methyltetrahydrofolate--homocysteine methyltransferase: CTT34_09305; 5-methyltetrahydropteroyltriglutamate--homocysteine methyltransferase: CTT34_15150.
L-Selenomethionine <=> Selenomethionyl-tRNA(Met). ATP + L-Selenomethionine + tRNA(Met) <=> AMP + Diphosphate + Selenomethionyl-tRNA(Met) (R04773, EC 6.1.1.10). Catalysed by methionyl-tRNA synthetase: metG (CTT34_09850).
Guanosine 3'-phosphate <=> Guanosine. Guanosine 3'-phosphate + H2O <=> Guanosine + Orthophosphate (R02148, EC 3.1.3.6). Catalysed by 5'/3'-nucleotidase: CTT34_14195.
trans-3-Chloroallyl aldehyde <=> trans-3-Chloro-2-propene-1-ol. trans-3-Chloro-2-propene-1-ol + NAD+ <=> trans-3-Chloroallyl aldehyde + NADH + H+ (R05233, EC 1.1.1.1). Catalysed by alcohol dehydrogenase: CTT34_17905; S-(hydroxymethyl)glutathione dehydrogenase / alcohol dehydrogenase: CTT34_14045.
cis-3-Chloroallyl aldehyde <=> cis-3-Chloro-2-propene-1-ol. cis-3-Chloro-2-propene-1-ol + NAD+ <=> cis-3-Chloroallyl aldehyde + NADH + H+ (R05234, EC 1.1.1.1). Catalysed by alcohol dehydrogenase: CTT34_17905; S-(hydroxymethyl)glutathione dehydrogenase / alcohol dehydrogenase: CTT34_14045.
Chloroacetic acid <=> Glycolate. Chloroacetic acid + H2O <=> Glycolate + Hydrochloric acid (R05287, EC 3.8.1.2, 3.8.1.3). Catalysed by 2-haloacid dehalogenase: CTT34_14345, CTT34_16910; haloacetate dehalogenase: CTT34_14430.
Adipyl-CoA <=> 5-Carboxy-2-pentenoyl-CoA. Adipyl-CoA + FAD <=> 5-Carboxy-2-pentenoyl-CoA + FADH2 (R06943, EC 1.3.99.-). Catalysed by acyl-CoA dehydrogenase: CTT34_08630.
L-Allothreonine <=> Glycine. L-Allothreonine <=> Glycine + Acetaldehyde (R06171, EC 4.1.2.48). Catalysed by threonine aldolase: CTT34_04275, CTT34_12815.
(R,R)-Tartaric acid <=> 2-Hydroxy-3-oxosuccinate. (R,R)-Tartaric acid + NAD+ <=> 2-Hydroxy-3-oxosuccinate + NADH + H+ (R06180, EC 1.1.1.93). Catalysed by tartrate dehydrogenase/decarboxylase / D-malate dehydrogenase: CTT34_12890.
1-(1-Alkenyl)-sn-glycero-3-phosphoethanolamine <=> O-1-Alk-1-enyl-2-acyl-sn-glycero-3-phosphoethanolamine. O-1-Alk-1-enyl-2-acyl-sn-glycero-3-phosphoethanolamine + H2O <=> 1-(1-Alkenyl)-sn-glycero-3-phosphoethanolamine + Carboxylate (R07379, EC 3.1.1.4). Catalysed by phospholipase A1/A2: CTT34_06305.
(S)-2-Aminobutanoate <=> 2-Oxobutanoate. (S)-2-Aminobutanoate + 2-Oxoglutarate <=> 2-Oxobutanoate + L-Glutamate (R10991, EC 2.6.1.42). Catalysed by branched-chain amino acid aminotransferase: CTT34_03055.
(S)-2-Aminobutanoate <=> gamma-L-Glutamyl-L-2-aminobutyrate. ATP + L-Glutamate + (S)-2-Aminobutanoate <=> ADP + Orthophosphate + gamma-L-Glutamyl-L-2-aminobutyrate (R10993, EC 6.3.2.2). Catalysed by glutamate---cysteine ligase: CTT34_12350.
gamma-L-Glutamyl-L-2-aminobutyrate <=> Ophthalmate. ATP + gamma-L-Glutamyl-L-2-aminobutyrate + Glycine <=> ADP + Orthophosphate + Ophthalmate (R10994, EC 6.3.2.3). Catalysed by glutathione synthase: CTT34_00170.
Oxamate <=> Oxalate. Oxamate + H2O <=> Oxalate + Ammonia (R11617, EC 3.5.1.126). Catalysed by oxamate amidohydrolase: CTT34_05775.
Acyl-[acyl-carrier protein] <=> Acyl phosphate. Acyl-[acyl-carrier protein] + Orthophosphate <=> Acyl phosphate + Acyl-carrier protein (R12240, EC 2.3.1.274). Catalysed by phosphate acyltransferase: CTT34_11215.
Acyl-[acyl-carrier protein] + Malonyl-[acyl-carrier protein] <=> 3-Oxoacyl-[acyl-carrier protein] + CO2 + Acyl-carrier protein (R02768, EC 2.3.1.179, 2.3.1.41). Catalysed by 3-oxoacyl-[acyl-carrier-protein] synthase I: CTT34_00690; 3-oxoacyl-[acyl-carrier-protein] synthase II: fabF.

## Other genes on the map
ccoN (CTT34_14785): cytochrome-c oxidase, cbb3-type subunit I [K00404; EC 7.1.1.9]
ccoO (CTT34_14790): cytochrome-c oxidase, cbb3-type subunit II [K00405]
ccoP (CTT34_14800): cytochrome-c oxidase, cbb3-type subunit III [K00406]
CTT34_14795: CcoQ/FixQ family Cbb3-type cytochrome c oxidase assembly chaperone [K00407]
petA (CTT34_11465): ubiquinol-cytochrome c reductase iron-sulfur subunit [K00411; EC 7.1.1.8]
CTT34_11460: cytochrome b [K00412]
CTT34_11455: cytochrome c1 [K00413]
CTT34_10245: hypothetical protein [K02107]
CTT34_18065: F0F1 ATP synthase subunit alpha [K02111; EC 7.1.2.2, 7.2.2.1]
atpD (CTT34_18055): F0F1 ATP synthase subunit beta [K02112; EC 7.1.2.2, 7.2.2.1]
CTT34_18070: F0F1 ATP synthase subunit delta [K02113]
CTT34_18050: F0F1 ATP synthase subunit epsilon [K02114]
CTT34_18060: F0F1 ATP synthase subunit gamma [K02115]
CTT34_08415: cytochrome c oxidase assembly protein [K02258]
ctaD (CTT34_08410): cytochrome c oxidase subunit I [K02274; EC 7.1.1.9]
coxB (CTT34_07045): cytochrome c oxidase subunit II [K02275; EC 7.1.1.9]
coxB (CTT34_08405): cytochrome c oxidase subunit II [K02275; EC 7.1.1.9]
CTT34_08420: cytochrome c oxidase subunit 3 [K02276; EC 7.1.1.9]
cyoC (CTT34_04630): cytochrome o ubiquinol oxidase subunit III [K02299]
cyoD (CTT34_04635): cytochrome o ubiquinol oxidase subunit IV [K02300]
waaF (CTT34_00045): lipopolysaccharide heptosyltransferase II [K02843; EC 2.4.99.24]
CTT34_12230: ligase [K02847; EC 2.4.99.26]
CTT34_11400: cell division protein [K03587; EC 3.4.16.4]
CTT34_14035: monofunctional biosynthetic peptidoglycan transglycosylase [K03814; EC 2.4.99.28]
CTT34_17620: Rieske (2Fe-2S) protein [K03862; EC 1.14.13.82]
CTT34_17625: oxidoreductase [K03863]
CTT34_06375: FAD-dependent oxidoreductase [K03885; EC 1.6.5.9]
CTT34_03700: penicillin-binding protein [K05366; EC 2.4.99.28, 3.4.16.4]
mrdA (CTT34_07700): penicillin-binding protein 2 [K05515; EC 3.4.16.4]
CTT34_07720: serine-type D-Ala-D-Ala carboxypeptidase [K07258; EC 3.4.16.4]
dacB (CTT34_15225): D-alanyl-D-alanine carboxypeptidase/D-alanyl-D-alanine-endopeptidase [K07259; EC 3.4.16.4, 3.4.21.-]
ctaD (CTT34_07050): cytochrome c oxidase subunit I [K15408; EC 7.1.1.9]

Name of this pathway: Metabolic pathways - Vreelandella aquamarina SCSIO 43005
KEGG pathway hmd01100

## Modules complete in this genome
Valine/isoleucine biosynthesis, pyruvate => valine / 2-oxobutanoate => isoleucine (M00019)
Serine biosynthesis, glycerate-3P => serine (M00020)
Shikimate pathway, phosphoenolpyruvate + erythrose-4P => chorismate (M00022)
Tryptophan biosynthesis, chorismate => tryptophan (M00023)
Riboflavin biosynthesis, plants and bacteria, GTP => riboflavin/FMN/FAD (M00125)
Histidine biosynthesis, PRPP => histidine (M00026)
Ornithine biosynthesis, glutamate => ornithine (M00028)
Adenine ribonucleotide biosynthesis, IMP => ADP,ATP (M00049)
Guanine ribonucleotide biosynthesis, IMP => GDP,GTP (M00050)
Pyrimidine ribonucleotide biosynthesis, UMP => UDP/UTP,CDP/CTP (M00052)
Cytochrome c oxidase, cbb3-type (M00156)
Ectoine biosynthesis, aspartate => ectoine (M00033)
Deoxyribonucleotide biosynthesis, ADP/GDP/CDP/UDP => dATP/dGTP/dCTP/dUTP (M00053)
Leucine degradation, leucine => acetoacetate + acetyl-CoA (M00036)
beta-Oxidation, acyl-CoA synthesis (M00086)
CMP-KDO biosynthesis, ribulose-5P => CMP-KDO (M00063)
ADP-LDmanHep biosynthesis, sedoheptulose-7P => ADP-LDmanHep (M00064)
Succinate dehydrogenase, prokaryotes (M00149)
Citrate cycle, first carbon oxidation, oxaloacetate => 2-oxoglutarate (M00010)
Citrate cycle, second carbon oxidation, 2-oxoglutarate => oxaloacetate (M00011)
Glyoxylate cycle (M00012)
Glycolysis, core module involving three-carbon compounds (M00002)
PRPP biosynthesis, ribose-5P => PRPP (M00005)
Glycolysis (Embden-Meyerhof pathway), glucose => pyruvate (M00001)
NAD biosynthesis, aspartate => quinolinate => NAD (M00115)
Ubiquinone biosynthesis, prokaryotes, chorismate (+ polyprenyl-PP) => ubiquinol (M00117)
Glutathione biosynthesis, glutamate => glutathione (M00118)
Pantothenate biosynthesis, valine/L-aspartate => pantothenate (M00119)
Pentose phosphate pathway, non-oxidative phase, fructose-6P => ribose-5P (M00007)
Entner-Doudoroff pathway, glucose-6P => glyceraldehyde-3P + pyruvate (M00008)
Citrate cycle (TCA cycle, Krebs cycle) (M00009)
Proline biosynthesis, glutamate => proline (M00015)
Lysine biosynthesis, succinyl-DAP pathway, aspartate => lysine (M00016)
Threonine biosynthesis, aspartate => homoserine => threonine (M00018)
Coenzyme A biosynthesis, pantothenate => CoA (M00120)
Heme biosynthesis, plants and bacteria, glutamate => heme (M00121)
Cobalamin biosynthesis, cobyrinate a,c-diamide => cobalamin (M00122)
Biotin biosynthesis, pimeloyl-ACP/CoA => biotin (M00123)
Pyridoxal phosphate biosynthesis, erythrose-4P => pyridoxal-P (M00124)
Cytochrome bc1 complex respiratory unit (M00151)
Cytochrome c oxidase, prokaryotes (M00155)
UDP-Glc biosynthesis, Glc => UDP-Glc (M00549)
Galactonate degradation, De Ley-Doudoroff pathway, galactonate => glycerate-3P (M00552)
Betaine biosynthesis, choline => betaine (M00555)
Glycine cleavage system (M00621)
Cytochrome o ubiquinol oxidase (M00417)
Isoleucine biosynthesis, threonine => 2-oxobutanoate => isoleucine (M00570)
F-type ATPase, prokaryotes and chloroplasts (M00157)
Phosphate acetyltransferase-acetate kinase pathway, acetyl-CoA => acetate (M00579)
Leucine biosynthesis, 2-oxoisovalerate => 2-oxoisocaproate (M00432)
Fatty acid biosynthesis, initiation (M00082)
Fatty acid biosynthesis, elongation (M00083)
CAM (Crassulacean acid metabolism), dark (M00168)
Pyruvate oxidation, pyruvate => acetyl-CoA (M00307)
Phthalate degradation, phthalate => protocatechuate (M00623)
beta-Oxidation (M00087)
Phosphatidylcholine (PC) biosynthesis, PE => PC (M00091)
Phosphatidylethanolamine (PE) biosynthesis, PA => PS => PE (M00093)
Arginine biosynthesis, ornithine => arginine (M00844)
dTDP-L-Rha biosynthesis, Glc-1P => dTDP-L-Rha (M00793)
Lipoic acid biosynthesis, plants and bacteria, octanoyl-ACP => dihydrolipoyl-E2/H (M00881)
Molybdenum cofactor biosynthesis, GTP => molybdenum cofactor (M00880)
Pyrimidine deoxyribonucleotide biosynthesis, UDP => dTTP (M00938)
Proline degradation, proline => glutamate (M00970)
Guanine ribonucleotide degradation, GMP => Urate (M00959)
UDP-GlcNAc biosynthesis, prokaryotes, Fru-6P => UDP-GlcNAc (M00909)
Adenine ribonucleotide degradation, AMP => Urate (M00958)
Ectoine degradation, ectoine => aspartate (M00919)
Thiamine salvage pathway, HMP/HET => TMP (M00899)
UDP-MurNAc biosynthesis, Fru-6P => UDP-MurNAc (M00995)
UDP-MurNAc biosynthesis, anhMurNAc => UDP-MurNAc (M00996)
Methylcitrate cycle (M00982)

## Related pathways
Glycolysis / Gluconeogenesis; Citrate cycle (TCA cycle); Pentose phosphate pathway; Pentose and glucuronate interconversions; Fructose and mannose metabolism; Galactose metabolism; Fatty acid biosynthesis; Fatty acid degradation; Ubiquinone and other terpenoid-quinone biosynthesis; Oxidative phosphorylation; Arginine biosynthesis; Purine metabolism; Pyrimidine metabolism; Alanine, aspartate and glutamate metabolism; Glycine, serine and threonine metabolism; Monobactam biosynthesis; Cysteine and methionine metabolism; Valine, leucine and isoleucine degradation; Valine, leucine and isoleucine biosynthesis; Lysine biosynthesis; Lysine degradation; Arginine and proline metabolism; Carbapenem biosynthesis; Histidine metabolism; Tyrosine metabolism; Phenylalanine metabolism; Chlorocyclohexane and chlorobenzene degradation; Benzoate degradation; Tryptophan metabolism; Phenylalanine, tyrosine and tryptophan biosynthesis; Novobiocin biosynthesis; beta-Alanine metabolism; Taurine and hypotaurine metabolism; Selenocompound metabolism; Cyanoamino acid metabolism; D-Amino acid metabolism; Glutathione metabolism; Starch and sucrose metabolism; Amino sugar and nucleotide sugar metabolism; Streptomycin biosynthesis; Polyketide sugar unit biosynthesis; Acarbose and validamycin biosynthesis; Lipopolysaccharide biosynthesis; O-Antigen nucleotide sugar biosynthesis; Exopolysaccharide biosynthesis; Peptidoglycan biosynthesis; Teichoic acid biosynthesis; Glycerolipid metabolism; Inositol phosphate metabolism; Glycerophospholipid metabolism; Ether lipid metabolism; alpha-Linolenic acid metabolism; Pyruvate metabolism; Xylene degradation; Toluene degradation; Polycyclic aromatic hydrocarbon degradation; Chloroalkane and chloroalkene degradation; Naphthalene degradation; Aminobenzoate degradation; Glyoxylate and dicarboxylate metabolism; Nitrotoluene degradation; Propanoate metabolism; Butanoate metabolism; C5-Branched dibasic acid metabolism; One carbon pool by folate; Methane metabolism; Carbon fixation by Calvin cycle; Other carbon fixation pathways; Thiamine metabolism; Riboflavin metabolism; Vitamin B6 metabolism; Nicotinate and nicotinamide metabolism; Pantothenate and CoA biosynthesis; Biotin metabolism; Lipoic acid metabolism; Folate biosynthesis; Porphyrin metabolism; Terpenoid backbone biosynthesis; Pinene, camphor and geraniol degradation; Nitrogen metabolism; Sulfur metabolism; Caprolactam degradation; Biosynthesis of various alkaloids; Biosynthesis of various plant secondary metabolites; Biosynthesis of unsaturated fatty acids
